BiGGr 37762_6: Pentose phosphate pathway
Organism: Escherichia coli B (genome 37762.6)
12 reactions and 14 genes.
The model file names no subsystems; reactions are grouped by the subsystem or pathway that their identifiers have in BiGG, VMH, KEGG or MetaCyc, so a group may be only a fragment of its pathway.

reaction | equation | compartment | EC | gene rule | PMID
glucose 6-phosphate dehydrogenase | D-glucopyranose 6-phosphate(2-) + NADP(3-) ⇌ 6-O-phosphonato-D-glucono-1,5-lactone(2-) + hydron + NADPH(4-) | cytosol | 1.1.1.363, 1.1.1.49 | KJKPBCMM_02653 | -
6-phosphogluconolactonase | 6-O-phosphonato-D-glucono-1,5-lactone(2-) + H2O → 6-phosphonatooxy-D-gluconate + hydron | cytosol | 3.1.1.31 | GAP | -
6-phosphogluconate dehydratase | 6-phosphonatooxy-D-gluconate → 2-dehydro-3-deoxy-6-phosphonato-D-gluconate(3-) + H2O | cytosol | 4.2.1.12 | KJKPBCMM_02652 | -
2-dehydro-3-deoxy-phosphogluconate aldolase | 2-dehydro-3-deoxy-6-phosphonato-D-gluconate(3-) → glyceraldehyde 3-phosphate(2-) + pyruvate | cytosol | 4.1.2.14, 4.1.2.55 | KJKPBCMM_02651 | -
transaldolase | glyceraldehyde 3-phosphate(2-) + sedoheptulose 7-phosphate(2-) ⇌ D-erythrose 4-phosphate(2-) + beta-D-fructofuranose 6-phosphate(2-) | cytosol | 2.2.1.2 | KJKPBCMM_00639 or KJKPBCMM_03179 | -
Sedoheptulose 1,7-bisphosphate D-glyceraldehyde-3-phosphate-lyase | sedoheptulose 1,7-bisphosphate(4-) ⇌ glycerone phosphate(2-) + D-erythrose 4-phosphate(2-) | cytosol | 4.1.2, 4.1.2.13 | KJKPBCMM_03581 | -
transketolase | D-erythrose 4-phosphate(2-) + D-xylulose 5-phosphate(2-) ⇌ beta-D-fructofuranose 6-phosphate(2-) + glyceraldehyde 3-phosphate(2-) | cytosol | 2.2.1.1 | KJKPBCMM_03572 or KJKPBCMM_03180 | -
transketolase | D-ribofuranose 5-phosphate(2-) + D-xylulose 5-phosphate(2-) ⇌ glyceraldehyde 3-phosphate(2-) + sedoheptulose 7-phosphate(2-) | cytosol | 2.2.1.1 | KJKPBCMM_03572 or KJKPBCMM_03180 | -
phosphofructokinase (s7p) | ATP(4-) + sedoheptulose 7-phosphate(2-) → ADP(3-) + hydron + sedoheptulose 1,7-bisphosphate(4-) | cytosol | 2.7.1, 2.7.1.11 | KJKPBCMM_00233 | -
phosphogluconate dehydrogenase | 6-phosphonatooxy-D-gluconate + NADP(3-) → CO2 + NADPH(4-) + D-ribulose 5-phosphate(2-) | cytosol | 1.1.1.351, 1.1.1.44 | KJKPBCMM_02767 | -
ribulose 5-phosphate 3-epimerase | D-ribulose 5-phosphate(2-) ⇌ D-xylulose 5-phosphate(2-) | cytosol | 5.1.3.1 | KJKPBCMM_04066 | -
ribose-5-phosphate isomerase | D-ribofuranose 5-phosphate(2-) ⇌ D-ribulose 5-phosphate(2-) | cytosol | 5.3.1.6 | KJKPBCMM_03592 or KJKPBCMM_00415 | -

Genes: KJKPBCMM_00233, KJKPBCMM_02651, KJKPBCMM_04066, KJKPBCMM_00639, KJKPBCMM_03179, KJKPBCMM_03572, KJKPBCMM_03180, KJKPBCMM_02652, KJKPBCMM_02767, KJKPBCMM_02653, KJKPBCMM_03581, KJKPBCMM_03592, KJKPBCMM_00415, GAP